One subsystem of KBase model GCF_000213255.1, a genome-scale metabolic model of Mahella australiensis 50-1 BON: 13 reactions and 23 genes.
The model file names no subsystems; reactions are grouped by the subsystem or pathway that their identifiers have in BiGG, VMH, KEGG or MetaCyc, so a group may be only a fragment of its pathway.

1. D-gluconate hydro-lyase (2-dehydro-3-deoxy-D-gluconate-forming), EC 4.2.1.140, 4.2.1.39
   GLCN -> H2O + 2-keto-3-deoxygluconate  (cytosol)
   Genes: MAHAU_RS10470 and MAHAU_RS11065 and MAHAU_RS10380

2. ATP:2-dehydro-3-deoxy-D-gluconate 6-phosphotransferase, EC 2.7.1.178, 2.7.1.45
   ATP + 2-keto-3-deoxygluconate <-> ADP + H+ + 2-Keto-3-deoxy-6-phosphogluconate  (cytosol)
   Genes: MAHAU_RS00720

3. 2-dehydro-3-deoxy-D-gluconate-6-phosphate D-glyceraldehyde-3-phosphate-lyase, EC 4.1.2.-, 4.1.2.14
   2-Keto-3-deoxy-6-phosphogluconate <-> Pyruvate + Glyceraldehyde3-phosphate  (cytosol)
   Genes: MAHAU_RS05700

4. sedoheptulose-7-phosphate:D-glyceraldehyde-3-phosphate glyceronetransferase, EC 2.2.1.2
   Glyceraldehyde3-phosphate + Sedoheptulose7-phosphate <-> D-fructose-6-phosphate + D-Erythrose4-phosphate  (cytosol)
   Genes: MAHAU_RS01240 and MAHAU_RS13580

5. 2-deoxy-D-ribose-5-phosphate acetaldehyde-lyase (D-glyceraldehyde-3-phosphate-forming), EC 4.1.2.4
   deoxyribose-5-phosphate <-> Acetaldehyde + Glyceraldehyde3-phosphate  (cytosol)
   Genes: MAHAU_RS08990

6. Sedoheptulose-7-phosphate:D-glyceraldehyde-3-phosphate glycolaldehyde transferase, EC 2.2.1.1
   Glyceraldehyde3-phosphate + Sedoheptulose7-phosphate <-> ribose-5-phosphate + D-Xylulose5-phosphate  (cytosol)
   Genes: (MAHAU_RS08565 and MAHAU_RS02385 and MAHAU_RS12885) or (MAHAU_RS08570 and MAHAU_RS12880 and MAHAU_RS02380)

7. D-ribose-5-phosphate aldose-ketose-isomerase, EC 5.3.1.6
   ribose-5-phosphate <-> D-Ribulose5-phosphate  (cytosol)
   Genes: MAHAU_RS08795 and MAHAU_RS01210

8. D-Ribulose-5-phosphate 3-epimerase, EC 5.1.3.1
   D-Ribulose5-phosphate <-> D-Xylulose5-phosphate  (cytosol)
   Genes: MAHAU_RS04935 and MAHAU_RS08800

9. ATP:D-ribose 5-phosphotransferase, EC 2.7.1.15
   ATP + D-Ribose <-> ADP + H+ + ribose-5-phosphate  (cytosol)
   Genes: MAHAU_RS13470 and MAHAU_RS11795

10. ATP:D-ribose-5-phosphate diphosphotransferase, EC 2.7.6.1
   ATP + ribose-5-phosphate <-> AMP + H+ + PRPP  (cytosol)
   Genes: MAHAU_RS05030 and MAHAU_RS12505

11. D-Ribose 1,5-phosphomutase, EC 5.4.2.2, 5.4.2.7
   Ribose 1-phosphate <-> ribose-5-phosphate  (cytosol)
   Genes: MAHAU_RS07245

12. 2-Deoxy-D-ribose 1-phosphate 1,5-phosphomutase, EC 5.4.2.7
   deoxyribose-1-phosphate <-> deoxyribose-5-phosphate  (cytosol)
   Genes: MAHAU_RS07245

13. Deoxyribokinase, EC 2.7.1.15
   ADP + H+ + deoxyribose-5-phosphate <-> ATP + Thyminose  (cytosol)
   Genes: MAHAU_RS13470 and MAHAU_RS11795

Genes: MAHAU_RS10470, MAHAU_RS11065, MAHAU_RS10380, MAHAU_RS05700, MAHAU_RS08795, MAHAU_RS01210, MAHAU_RS13470, MAHAU_RS11795, MAHAU_RS00720, MAHAU_RS04935, MAHAU_RS08800, MAHAU_RS01240, MAHAU_RS13580, MAHAU_RS07245, MAHAU_RS08990, MAHAU_RS05030, MAHAU_RS12505, MAHAU_RS08565, MAHAU_RS02385, MAHAU_RS12885, MAHAU_RS08570, MAHAU_RS12880, MAHAU_RS02380

Subsystem: Pentose phosphate pathway